Organism: Homo sapiens
Category: Metabolic

Summary:
A triglyceride (TG, triacylglycerol, TAG, or triacylglyceride) is an ester derived from glycerol and three fatty acids. Triglycerides are the main constituents of body fat in humans and other animals, as well as vegetable fat. They are also present in the blood to enable the bidirectional transference of adipose fat and blood glucose from the liver, and are a major component of human skin oils. (Wikipedia) De novo biosynthesis of triglycerides is also known as the phosphatidic acid pathway, and it is mainly associated with the liver and adipose tissue. All membrane-localized enzymes are coloured dark green in the image. First, dihydroxyacetone phosphate (or glycerone phosphate) from glycolysis is used by the cytosolic enzyme glycerol-3-phosphate dehydrogenase [NAD(+)] to synthesize sn-glycerol 3-phosphate. Second, the mitochondrial outer membrane enzyme glycerol-3-phosphate acyltransferase esterifies an acyl-group to the sn-1 position of sn-glycerol 3-phosphate to form 1-acyl-sn-glycerol 3-phosphate (lysophosphatidic acid or LPA). The next three steps are localized to the endoplasmic reticulum membrane. The enzyme 1-acyl-sn-glycerol-3-phosphate acyltransferase converts LPA into phosphatidic acid (1,2-diacyl-sn-glycerol 3-phosphate) by esterifying an acyl-group to the sn-2 position of the glycerol backbone. Next, magnesium-dependent phosphatidate phosphatase catalyzes the conversion of phosphatidic acid into diacylglycerol. Last, the enzyme diacylglycerol O-acyltransferase synthesizes triacylglycerol from diacylglycerol and a fatty acyl-CoA.

Proteins:
Glycerol-3-phosphate acyltransferase 1, mitochondrial (GPAM, Q9HCL2); Glycerol-3-phosphate dehydrogenase [NAD(+)], cytoplasmic (GPD1, P21695); 1-acyl-sn-glycerol-3-phosphate acyltransferase alpha (AGPAT1, Q99943); Diacylglycerol O-acyltransferase 1 (DGAT1, O75907); Phosphatidate phosphatase LPIN1 (LPIN1, Q14693)

Metabolites:
Anteisoheneicosanoyl-CoA; Coenzyme A; DG(i-20:0/a-21:0/0:0); Dihydroxyacetone phosphate; Glycerol 3-phosphate; Hydrogen Ion; Isoeicosanoyl-CoA; LPA(i-20:0/0:0); NAD; NADH; Nonadecanoyl-CoA; PA(i-20:0/a-21:0); Phosphate; TG(i-20:0/a-21:0/19:0); Water

Reactions and transport:
1. NADH + Dihydroxyacetone phosphate + Hydrogen Ion => NAD + Glycerol 3-phosphate; catalysed by Glycerol-3-phosphate dehydrogenase [NAD(+)], cytoplasmic (GPD1)
2. Isoeicosanoyl-CoA + Glycerol 3-phosphate => Coenzyme A + LPA(i-20:0/0:0); catalysed by Glycerol-3-phosphate acyltransferase 1, mitochondrial (GPAM)
3. LPA(i-20:0/0:0) + Anteisoheneicosanoyl-CoA => Coenzyme A + PA(i-20:0/a-21:0); catalysed by 1-acyl-sn-glycerol-3-phosphate acyltransferase alpha (AGPAT1)
4. PA(i-20:0/a-21:0) + Water => DG(i-20:0/a-21:0/0:0) + Phosphate; catalysed by Phosphatidate phosphatase LPIN1 (LPIN1)
5. Nonadecanoyl-CoA + DG(i-20:0/a-21:0/0:0) => Coenzyme A + TG(i-20:0/a-21:0/19:0); catalysed by Diacylglycerol O-acyltransferase 1 (DGAT1)

Linked pathways:
Glycolysis via Dihydroxyacetone phosphate

References:
PMID 18238778, PMID 21873652, PMID 16214399, PMID 8944226, PMID 24549054, PMID 7772607, PMID 14702039, PMID 17974005

Pathway: De Novo Triacylglycerol Biosynthesis TG(i-20:0/a-21:0/19:0) (SMP0040309, PW041213)